formaldehyde assimilation III (dihydroxyacetone cycle) in Streptococcus vestibularis ATCC 49124
Subsystem of Generated by homology with MetaCyc database (JunGeng/Microbiota-D3), a genome-scale metabolic model of Streptococcus vestibularis ATCC 49124. It holds 8 reactions and 7 genes.

- beta-D-fructose 1,6-bisphosphate <-> glycerone phosphate + D-glyceraldehyde 3-phosphate in the system. fructose-bisphosphate aldolase;fructose-1,6-bisphosphate aldolase;D-fructose-1,6-bisphosphate D-glyceraldehyde-3-phosphate-lyase (glycerone-phosphate-forming);fructose bisphosphate aldolase;D-fructose 1,6-bisphosphate aldolase (EC 4.1.2.13), encoded by WP_003092040.1. Rhea 14732; KEGG R01068.
- D-glyceraldehyde 3-phosphate <-> glycerone phosphate in the system. triose phosphate isomerase;D-glyceraldehyde-3-phosphate aldose-ketose-isomerase;triosephosphate isomerase;triose-phosphate isomerase (EC 5.3.1.1), encoded by tpiA [WP_003095461.1]. Rhea 18588; KEGG R01015.
- D-glyceraldehyde 3-phosphate + NAD+ + phosphate <-> 3-phospho-D-glyceroyl-phosphate + NADH + H+ in the system. glyceraldehyde-3-phosphate dehydrogenase;NAD-dependent glyceraldehyde-3-phosphate dehydrogenase;NAD+-dependent glyceraldehyde-3-phosphate dehydrogenase;glyceraldehyde 3-phosphate dehydrogenase (EC 1.2.1.12), encoded by gap [WP_003094404.1]. Rhea 10303; KEGG R01061.
- ATP + 3-phospho-D-glycerate <-> ADP + 3-phospho-D-glyceroyl-phosphate in the system. phosphoglycerate kinase;3-phosphoglycerate kinase (EC 2.7.2.3), encoded by EL076_RS08720 [WP_003093539.1]. Rhea 14804; KEGG R01512.
- D-erythrose 4-phosphate + D-xylulose 5-phosphate <-> beta-D-fructofuranose 6-phosphate + D-glyceraldehyde 3-phosphate in the system. transketolase;D-fructose 6-phosphate:D-glyceraldehyde-3-phosphate glycolaldehydetransferase (EC 2.2.1.1), encoded by WP_003097959.1. Rhea 27629; KEGG R01830, R01067.
- Sedoheptulose7-phosphate + D-glyceraldehyde 3-phosphate <-> ribose-5-phosphate + D-xylulose 5-phosphate in the system. transketolase;sedoheptulose-7-phosphate:D-glyceraldehyde-3-phosphate glycoaldehyde transferase (EC 2.2.1.1), encoded by WP_003097959.1. Rhea 10511; KEGG R01641.
- ribose-5-phosphate <-> D-ribulose 5-phosphate in the system. ribose-5-phosphate isomerase;ribose-5-phosphate isomerase A;ribose 5-phosphate isomerase (EC 5.3.1.6), encoded by WP_037621453.1. Rhea 14660; KEGG R01056.
- D-ribulose 5-phosphate <-> D-xylulose 5-phosphate in the system. ribulose-phosphate 3-epimerase;ribulose phosphate 3-epimerase;pentose-5-phosphate 3-epimerase (EC 5.1.3.1), encoded by rpe [WP_002884311.1]. Rhea 13680; KEGG R01529.

Genes: gap, WP_003092040.1, WP_003097959.1, rpe, WP_037621453.1, tpiA, EL076_RS08720